ecModel_batch (SysBioChalmers/EnzymeConstrained_humanModels): Leukotriene metabolism (part 8 of 12)
Organism: Homo sapiens
2080 reactions and 218 genes.

reaction | equation | compartment | EC | gene rule | PMID
HMR_1158_REVNo4: (reversible) (No4) | 0.0095785 prot_Q5FVE4 [extracellular] + pmet_HMR_1158_REV [mitochondria] => 5-oxo-12(R)-hydroxy-eicosa-(8E,10E,14Z)-trienoyl-CoA [mitochondria] + AMP [mitochondria] + PPi [mitochondria] | several | - | ACSBG2 | -
HMR_1158_REVNo5: (reversible) (No5) | 0.0095785 prot_O14975 [extracellular] + pmet_HMR_1158_REV [mitochondria] => 5-oxo-12(R)-hydroxy-eicosa-(8E,10E,14Z)-trienoyl-CoA [mitochondria] + AMP [mitochondria] + PPi [mitochondria] | several | - | SLC27A2 | -
HMR_1158_REVNo6: (reversible) (No6) | 0.0095785 prot_P33121 [extracellular] + pmet_HMR_1158_REV [mitochondria] => 5-oxo-12(R)-hydroxy-eicosa-(8E,10E,14Z)-trienoyl-CoA [mitochondria] + AMP [mitochondria] + PPi [mitochondria] | several | - | ACSL1 | -
HMR_1158_REVNo7: (reversible) (No7) | 0.0095785 prot_Q9UKU0 [extracellular] + pmet_HMR_1158_REV [mitochondria] => 5-oxo-12(R)-hydroxy-eicosa-(8E,10E,14Z)-trienoyl-CoA [mitochondria] + AMP [mitochondria] + PPi [mitochondria] | several | - | ACSL6 | -
HMR_1158_REVNo8: (reversible) (No8) | 0.0095785 prot_Q9ULC5 [extracellular] + pmet_HMR_1158_REV [mitochondria] => 5-oxo-12(R)-hydroxy-eicosa-(8E,10E,14Z)-trienoyl-CoA [mitochondria] + AMP [mitochondria] + PPi [mitochondria] | several | - | ACSL5 | -
HMR_1158_REVNo9: (reversible) (No9) | 0.0095785 prot_A0A087WXM9 [extracellular] + pmet_HMR_1158_REV [mitochondria] => 5-oxo-12(R)-hydroxy-eicosa-(8E,10E,14Z)-trienoyl-CoA [mitochondria] + AMP [mitochondria] + PPi [mitochondria] | several | - | MEIKIN | -
HMR_1154_REVNo2: (reversible) (No2) | 2.2694e-06 prot_P10635 [extracellular] + pmet_HMR_1154_REV [mitochondria] => 6,7-dihydro-5-oxo-LTB4 [mitochondria] + H+ [mitochondria] + NADPH [mitochondria] | several | - | CYP2D6 | -
HMR_1154_REVNo3: (reversible) (No3) | 2.2694e-06 prot_P20815 [extracellular] + pmet_HMR_1154_REV [mitochondria] => 6,7-dihydro-5-oxo-LTB4 [mitochondria] + H+ [mitochondria] + NADPH [mitochondria] | several | - | CYP3A5 | -
HMR_1154_REVNo4: (reversible) (No4) | 2.2694e-06 prot_P33260 [extracellular] + pmet_HMR_1154_REV [mitochondria] => 6,7-dihydro-5-oxo-LTB4 [mitochondria] + H+ [mitochondria] + NADPH [mitochondria] | several | - | CYP2C18 | -
HMR_1154_REVNo5: (reversible) (No5) | 6.5669e-06 prot_P05181 [extracellular] + pmet_HMR_1154_REV [mitochondria] => 6,7-dihydro-5-oxo-LTB4 [mitochondria] + H+ [mitochondria] + NADPH [mitochondria] | several | - | CYP2E1 | -
HMR_1154_REVNo6: (reversible) (No6) | 2.2694e-06 prot_P51589 [extracellular] + pmet_HMR_1154_REV [mitochondria] => 6,7-dihydro-5-oxo-LTB4 [mitochondria] + H+ [mitochondria] + NADPH [mitochondria] | several | - | CYP2J2 | -
HMR_1154_REVNo7: (reversible) (No7) | 5.3163e-06 prot_P11511 [extracellular] + pmet_HMR_1154_REV [mitochondria] => 6,7-dihydro-5-oxo-LTB4 [mitochondria] + H+ [mitochondria] + NADPH [mitochondria] | several | - | CYP19A1 | -
HMR_1154_REVNo8: (reversible) (No8) | 2.2694e-06 prot_Q16678 [extracellular] + pmet_HMR_1154_REV [mitochondria] => 6,7-dihydro-5-oxo-LTB4 [mitochondria] + H+ [mitochondria] + NADPH [mitochondria] | several | - | CYP1B1 | -
HMR_1154_REVNo9: (reversible) (No9) | 6.5669e-06 prot_P11712 [extracellular] + pmet_HMR_1154_REV [mitochondria] => 6,7-dihydro-5-oxo-LTB4 [mitochondria] + H+ [mitochondria] + NADPH [mitochondria] | several | - | CYP2C9 | -
HMR_1154_REVNo10: (reversible) (No10) | 2.2694e-06 prot_P10632 [extracellular] + pmet_HMR_1154_REV [mitochondria] => 6,7-dihydro-5-oxo-LTB4 [mitochondria] + H+ [mitochondria] + NADPH [mitochondria] | several | - | CYP2C8 | -
HMR_1154_REVNo11: (reversible) (No11) | 2.2694e-06 prot_P04798 [extracellular] + pmet_HMR_1154_REV [mitochondria] => 6,7-dihydro-5-oxo-LTB4 [mitochondria] + H+ [mitochondria] + NADPH [mitochondria] | several | - | CYP1A1 | -
HMR_1154_REVNo12: (reversible) (No12) | 2.2694e-06 prot_P05177 [extracellular] + pmet_HMR_1154_REV [mitochondria] => 6,7-dihydro-5-oxo-LTB4 [mitochondria] + H+ [mitochondria] + NADPH [mitochondria] | several | - | CYP1A2 | -
HMR_1154_REVNo13: (reversible) (No13) | 2.2694e-06 prot_P13584 [extracellular] + pmet_HMR_1154_REV [mitochondria] => 6,7-dihydro-5-oxo-LTB4 [mitochondria] + H+ [mitochondria] + NADPH [mitochondria] | several | - | CYP4B1 | -
HMR_1154_REVNo14: (reversible) (No14) | 2.2694e-06 prot_Q7Z449 [extracellular] + pmet_HMR_1154_REV [mitochondria] => 6,7-dihydro-5-oxo-LTB4 [mitochondria] + H+ [mitochondria] + NADPH [mitochondria] | several | - | CYP2U1 | -
HMR_1154_REVNo15: (reversible) (No15) | 6.5669e-06 prot_P08684 [extracellular] + pmet_HMR_1154_REV [mitochondria] => 6,7-dihydro-5-oxo-LTB4 [mitochondria] + H+ [mitochondria] + NADPH [mitochondria] | several | - | CYP3A4 | -
HMR_1154_REVNo16: (reversible) (No16) | 2.2694e-06 prot_P24462 [extracellular] + pmet_HMR_1154_REV [mitochondria] => 6,7-dihydro-5-oxo-LTB4 [mitochondria] + H+ [mitochondria] + NADPH [mitochondria] | several | - | CYP3A7 | -
HMR_1154_REVNo17: (reversible) (No17) | 6.5669e-06 prot_P33261 [extracellular] + pmet_HMR_1154_REV [mitochondria] => 6,7-dihydro-5-oxo-LTB4 [mitochondria] + H+ [mitochondria] + NADPH [mitochondria] | several | - | CYP2C19 | -
HMR_1154_REVNo18: (reversible) (No18) | 2.2694e-06 prot_Q96SQ9 [extracellular] + pmet_HMR_1154_REV [mitochondria] => 6,7-dihydro-5-oxo-LTB4 [mitochondria] + H+ [mitochondria] + NADPH [mitochondria] | several | - | CYP2S1 | -
HMR_1154_REVNo19: (reversible) (No19) | 6.5669e-06 prot_Q9HBI6 [extracellular] + pmet_HMR_1154_REV [mitochondria] => 6,7-dihydro-5-oxo-LTB4 [mitochondria] + H+ [mitochondria] + NADPH [mitochondria] | several | - | CYP4F11 | -
HMR_1154_REVNo20: (reversible) (No20) | 2.2694e-06 prot_Q86W10 [extracellular] + pmet_HMR_1154_REV [mitochondria] => 6,7-dihydro-5-oxo-LTB4 [mitochondria] + H+ [mitochondria] + NADPH [mitochondria] | several | - | CYP4Z1 | -
HMR_1154_REVNo21: (reversible) (No21) | 2.2694e-06 prot_Q9HCS2 [extracellular] + pmet_HMR_1154_REV [mitochondria] => 6,7-dihydro-5-oxo-LTB4 [mitochondria] + H+ [mitochondria] + NADPH [mitochondria] | several | - | CYP4F12 | -
HMR_1154_REVNo22: (reversible) (No22) | 2.2694e-06 prot_Q8N118 [extracellular] + pmet_HMR_1154_REV [mitochondria] => 6,7-dihydro-5-oxo-LTB4 [mitochondria] + H+ [mitochondria] + NADPH [mitochondria] | several | - | CYP4X1 | -
HMR_1154_REVNo23: (reversible) (No23) | 2.2694e-06 prot_P98187 [extracellular] + pmet_HMR_1154_REV [mitochondria] => 6,7-dihydro-5-oxo-LTB4 [mitochondria] + H+ [mitochondria] + NADPH [mitochondria] | several | - | CYP4F8 | -
HMR_1154_REVNo24: (reversible) (No24) | 6.5669e-06 prot_P20813 [extracellular] + pmet_HMR_1154_REV [mitochondria] => 6,7-dihydro-5-oxo-LTB4 [mitochondria] + H+ [mitochondria] + NADPH [mitochondria] | several | - | CYP2B6 | -
HMR_1154_REVNo25: (reversible) (No25) | 2.2694e-06 prot_P24903 [extracellular] + pmet_HMR_1154_REV [mitochondria] => 6,7-dihydro-5-oxo-LTB4 [mitochondria] + H+ [mitochondria] + NADPH [mitochondria] | several | - | CYP2F1 | -
HMR_1154_REVNo26: (reversible) (No26) | 2.2694e-06 prot_Q16696 [extracellular] + pmet_HMR_1154_REV [mitochondria] => 6,7-dihydro-5-oxo-LTB4 [mitochondria] + H+ [mitochondria] + NADPH [mitochondria] | several | - | CYP2A13 | -
HMR_1154_REVNo27: (reversible) (No27) | 2.2694e-06 prot_P20853 [extracellular] + pmet_HMR_1154_REV [mitochondria] => 6,7-dihydro-5-oxo-LTB4 [mitochondria] + H+ [mitochondria] + NADPH [mitochondria] | several | - | CYP2A7 | -
HMR_1154_REVNo28: (reversible) (No28) | 6.5669e-06 prot_P11509 [extracellular] + pmet_HMR_1154_REV [mitochondria] => 6,7-dihydro-5-oxo-LTB4 [mitochondria] + H+ [mitochondria] + NADPH [mitochondria] | several | - | CYP2A6 | -
HMR_1154No2: (No2) | 2.1786e-05 prot_P10635 [extracellular] + pmet_HMR_1154 [mitochondria] => 6,7-dihydro-LTB4 [mitochondria] + NADP+ [mitochondria] | several | - | CYP2D6 | -
HMR_1154No3: (No3) | 2.1786e-05 prot_P20815 [extracellular] + pmet_HMR_1154 [mitochondria] => 6,7-dihydro-LTB4 [mitochondria] + NADP+ [mitochondria] | several | - | CYP3A5 | -
HMR_1154No4: (No4) | 2.1786e-05 prot_P33260 [extracellular] + pmet_HMR_1154 [mitochondria] => 6,7-dihydro-LTB4 [mitochondria] + NADP+ [mitochondria] | several | - | CYP2C18 | -
HMR_1154No5: (No5) | 1.177e-05 prot_P05181 [extracellular] + pmet_HMR_1154 [mitochondria] => 6,7-dihydro-LTB4 [mitochondria] + NADP+ [mitochondria] | several | - | CYP2E1 | -
HMR_1154No6: (No6) | 2.1786e-05 prot_P51589 [extracellular] + pmet_HMR_1154 [mitochondria] => 6,7-dihydro-LTB4 [mitochondria] + NADP+ [mitochondria] | several | - | CYP2J2 | -
HMR_1154No7: (No7) | 5.3163e-06 prot_P11511 [extracellular] + pmet_HMR_1154 [mitochondria] => 6,7-dihydro-LTB4 [mitochondria] + NADP+ [mitochondria] | several | - | CYP19A1 | -
HMR_1154No8: (No8) | 2.1786e-05 prot_Q16678 [extracellular] + pmet_HMR_1154 [mitochondria] => 6,7-dihydro-LTB4 [mitochondria] + NADP+ [mitochondria] | several | - | CYP1B1 | -
HMR_1154No9: (No9) | 1.177e-05 prot_P11712 [extracellular] + pmet_HMR_1154 [mitochondria] => 6,7-dihydro-LTB4 [mitochondria] + NADP+ [mitochondria] | several | - | CYP2C9 | -
HMR_1154No10: (No10) | 2.1786e-05 prot_P10632 [extracellular] + pmet_HMR_1154 [mitochondria] => 6,7-dihydro-LTB4 [mitochondria] + NADP+ [mitochondria] | several | - | CYP2C8 | -
HMR_1154No11: (No11) | 2.1786e-05 prot_P04798 [extracellular] + pmet_HMR_1154 [mitochondria] => 6,7-dihydro-LTB4 [mitochondria] + NADP+ [mitochondria] | several | - | CYP1A1 | -
HMR_1154No12: (No12) | 2.1786e-05 prot_P05177 [extracellular] + pmet_HMR_1154 [mitochondria] => 6,7-dihydro-LTB4 [mitochondria] + NADP+ [mitochondria] | several | - | CYP1A2 | -
HMR_1154No13: (No13) | 2.1786e-05 prot_P13584 [extracellular] + pmet_HMR_1154 [mitochondria] => 6,7-dihydro-LTB4 [mitochondria] + NADP+ [mitochondria] | several | - | CYP4B1 | -
HMR_1154No14: (No14) | 2.1786e-05 prot_Q7Z449 [extracellular] + pmet_HMR_1154 [mitochondria] => 6,7-dihydro-LTB4 [mitochondria] + NADP+ [mitochondria] | several | - | CYP2U1 | -
HMR_1154No15: (No15) | 2.1786e-05 prot_P08684 [extracellular] + pmet_HMR_1154 [mitochondria] => 6,7-dihydro-LTB4 [mitochondria] + NADP+ [mitochondria] | several | - | CYP3A4 | -
HMR_1154No16: (No16) | 2.1786e-05 prot_P24462 [extracellular] + pmet_HMR_1154 [mitochondria] => 6,7-dihydro-LTB4 [mitochondria] + NADP+ [mitochondria] | several | - | CYP3A7 | -
HMR_1154No17: (No17) | 1.177e-05 prot_P33261 [extracellular] + pmet_HMR_1154 [mitochondria] => 6,7-dihydro-LTB4 [mitochondria] + NADP+ [mitochondria] | several | - | CYP2C19 | -
HMR_1154No18: (No18) | 2.1786e-05 prot_Q96SQ9 [extracellular] + pmet_HMR_1154 [mitochondria] => 6,7-dihydro-LTB4 [mitochondria] + NADP+ [mitochondria] | several | - | CYP2S1 | -
HMR_1154No19: (No19) | 0.0006065 prot_Q9HBI6 [extracellular] + pmet_HMR_1154 [mitochondria] => 6,7-dihydro-LTB4 [mitochondria] + NADP+ [mitochondria] | several | - | CYP4F11 | -
HMR_1154No20: (No20) | 2.1786e-05 prot_Q86W10 [extracellular] + pmet_HMR_1154 [mitochondria] => 6,7-dihydro-LTB4 [mitochondria] + NADP+ [mitochondria] | several | - | CYP4Z1 | -
HMR_1154No21: (No21) | 2.1786e-05 prot_Q9HCS2 [extracellular] + pmet_HMR_1154 [mitochondria] => 6,7-dihydro-LTB4 [mitochondria] + NADP+ [mitochondria] | several | - | CYP4F12 | -
HMR_1154No22: (No22) | 2.1786e-05 prot_Q8N118 [extracellular] + pmet_HMR_1154 [mitochondria] => 6,7-dihydro-LTB4 [mitochondria] + NADP+ [mitochondria] | several | - | CYP4X1 | -
HMR_1154No23: (No23) | 2.1786e-05 prot_P98187 [extracellular] + pmet_HMR_1154 [mitochondria] => 6,7-dihydro-LTB4 [mitochondria] + NADP+ [mitochondria] | several | - | CYP4F8 | -
HMR_1154No24: (No24) | 1.177e-05 prot_P20813 [extracellular] + pmet_HMR_1154 [mitochondria] => 6,7-dihydro-LTB4 [mitochondria] + NADP+ [mitochondria] | several | - | CYP2B6 | -
HMR_1154No25: (No25) | 2.1786e-05 prot_P24903 [extracellular] + pmet_HMR_1154 [mitochondria] => 6,7-dihydro-LTB4 [mitochondria] + NADP+ [mitochondria] | several | - | CYP2F1 | -
HMR_1154No26: (No26) | 2.1786e-05 prot_Q16696 [extracellular] + pmet_HMR_1154 [mitochondria] => 6,7-dihydro-LTB4 [mitochondria] + NADP+ [mitochondria] | several | - | CYP2A13 | -
HMR_1154No27: (No27) | 2.1786e-05 prot_P20853 [extracellular] + pmet_HMR_1154 [mitochondria] => 6,7-dihydro-LTB4 [mitochondria] + NADP+ [mitochondria] | several | - | CYP2A7 | -
HMR_1154No28: (No28) | 1.177e-05 prot_P11509 [extracellular] + pmet_HMR_1154 [mitochondria] => 6,7-dihydro-LTB4 [mitochondria] + NADP+ [mitochondria] | several | - | CYP2A6 | -
HMR_1150No2: (No2) | 2.1786e-05 prot_P10635 [extracellular] + pmet_HMR_1150 [mitochondria] => 6,7-dihydro-5-oxo-LTB4 [mitochondria] + NADP+ [mitochondria] | several | - | CYP2D6 | -
HMR_1150No3: (No3) | 2.1786e-05 prot_P20815 [extracellular] + pmet_HMR_1150 [mitochondria] => 6,7-dihydro-5-oxo-LTB4 [mitochondria] + NADP+ [mitochondria] | several | - | CYP3A5 | -
HMR_1150No4: (No4) | 2.1786e-05 prot_P33260 [extracellular] + pmet_HMR_1150 [mitochondria] => 6,7-dihydro-5-oxo-LTB4 [mitochondria] + NADP+ [mitochondria] | several | - | CYP2C18 | -
HMR_1150No5: (No5) | 1.177e-05 prot_P05181 [extracellular] + pmet_HMR_1150 [mitochondria] => 6,7-dihydro-5-oxo-LTB4 [mitochondria] + NADP+ [mitochondria] | several | - | CYP2E1 | -
HMR_1150No6: (No6) | 2.1786e-05 prot_P51589 [extracellular] + pmet_HMR_1150 [mitochondria] => 6,7-dihydro-5-oxo-LTB4 [mitochondria] + NADP+ [mitochondria] | several | - | CYP2J2 | -
HMR_1150No7: (No7) | 5.3163e-06 prot_P11511 [extracellular] + pmet_HMR_1150 [mitochondria] => 6,7-dihydro-5-oxo-LTB4 [mitochondria] + NADP+ [mitochondria] | several | - | CYP19A1 | -
HMR_1150No8: (No8) | 2.1786e-05 prot_Q16678 [extracellular] + pmet_HMR_1150 [mitochondria] => 6,7-dihydro-5-oxo-LTB4 [mitochondria] + NADP+ [mitochondria] | several | - | CYP1B1 | -
HMR_1150No9: (No9) | 1.177e-05 prot_P11712 [extracellular] + pmet_HMR_1150 [mitochondria] => 6,7-dihydro-5-oxo-LTB4 [mitochondria] + NADP+ [mitochondria] | several | - | CYP2C9 | -
HMR_1150No10: (No10) | 2.1786e-05 prot_P10632 [extracellular] + pmet_HMR_1150 [mitochondria] => 6,7-dihydro-5-oxo-LTB4 [mitochondria] + NADP+ [mitochondria] | several | - | CYP2C8 | -
HMR_1150No11: (No11) | 2.1786e-05 prot_P04798 [extracellular] + pmet_HMR_1150 [mitochondria] => 6,7-dihydro-5-oxo-LTB4 [mitochondria] + NADP+ [mitochondria] | several | - | CYP1A1 | -
HMR_1150No12: (No12) | 2.1786e-05 prot_P05177 [extracellular] + pmet_HMR_1150 [mitochondria] => 6,7-dihydro-5-oxo-LTB4 [mitochondria] + NADP+ [mitochondria] | several | - | CYP1A2 | -
HMR_1150No13: (No13) | 2.1786e-05 prot_P13584 [extracellular] + pmet_HMR_1150 [mitochondria] => 6,7-dihydro-5-oxo-LTB4 [mitochondria] + NADP+ [mitochondria] | several | - | CYP4B1 | -
HMR_1150No14: (No14) | 2.1786e-05 prot_Q7Z449 [extracellular] + pmet_HMR_1150 [mitochondria] => 6,7-dihydro-5-oxo-LTB4 [mitochondria] + NADP+ [mitochondria] | several | - | CYP2U1 | -
HMR_1150No15: (No15) | 2.1786e-05 prot_P08684 [extracellular] + pmet_HMR_1150 [mitochondria] => 6,7-dihydro-5-oxo-LTB4 [mitochondria] + NADP+ [mitochondria] | several | - | CYP3A4 | -
HMR_1150No16: (No16) | 2.1786e-05 prot_P24462 [extracellular] + pmet_HMR_1150 [mitochondria] => 6,7-dihydro-5-oxo-LTB4 [mitochondria] + NADP+ [mitochondria] | several | - | CYP3A7 | -
HMR_1150No17: (No17) | 2.1786e-05 prot_Q96SQ9 [extracellular] + pmet_HMR_1150 [mitochondria] => 6,7-dihydro-5-oxo-LTB4 [mitochondria] + NADP+ [mitochondria] | several | - | CYP2S1 | -
HMR_1150No18: (No18) | 0.0006065 prot_Q9HBI6 [extracellular] + pmet_HMR_1150 [mitochondria] => 6,7-dihydro-5-oxo-LTB4 [mitochondria] + NADP+ [mitochondria] | several | - | CYP4F11 | -
HMR_1150No19: (No19) | 2.1786e-05 prot_Q86W10 [extracellular] + pmet_HMR_1150 [mitochondria] => 6,7-dihydro-5-oxo-LTB4 [mitochondria] + NADP+ [mitochondria] | several | - | CYP4Z1 | -
HMR_1150No20: (No20) | 2.1786e-05 prot_Q9HCS2 [extracellular] + pmet_HMR_1150 [mitochondria] => 6,7-dihydro-5-oxo-LTB4 [mitochondria] + NADP+ [mitochondria] | several | - | CYP4F12 | -
HMR_1150No21: (No21) | 2.1786e-05 prot_Q8N118 [extracellular] + pmet_HMR_1150 [mitochondria] => 6,7-dihydro-5-oxo-LTB4 [mitochondria] + NADP+ [mitochondria] | several | - | CYP4X1 | -
HMR_1150No22: (No22) | 2.1786e-05 prot_P98187 [extracellular] + pmet_HMR_1150 [mitochondria] => 6,7-dihydro-5-oxo-LTB4 [mitochondria] + NADP+ [mitochondria] | several | - | CYP4F8 | -
HMR_1150No23: (No23) | 1.177e-05 prot_P20813 [extracellular] + pmet_HMR_1150 [mitochondria] => 6,7-dihydro-5-oxo-LTB4 [mitochondria] + NADP+ [mitochondria] | several | - | CYP2B6 | -
HMR_1150No24: (No24) | 2.1786e-05 prot_P24903 [extracellular] + pmet_HMR_1150 [mitochondria] => 6,7-dihydro-5-oxo-LTB4 [mitochondria] + NADP+ [mitochondria] | several | - | CYP2F1 | -
HMR_1150No25: (No25) | 2.1786e-05 prot_Q16696 [extracellular] + pmet_HMR_1150 [mitochondria] => 6,7-dihydro-5-oxo-LTB4 [mitochondria] + NADP+ [mitochondria] | several | - | CYP2A13 | -
HMR_1150No26: (No26) | 2.1786e-05 prot_P20853 [extracellular] + pmet_HMR_1150 [mitochondria] => 6,7-dihydro-5-oxo-LTB4 [mitochondria] + NADP+ [mitochondria] | several | - | CYP2A7 | -
HMR_1150No27: (No27) | 1.177e-05 prot_P11509 [extracellular] + pmet_HMR_1150 [mitochondria] => 6,7-dihydro-5-oxo-LTB4 [mitochondria] + NADP+ [mitochondria] | several | - | CYP2A6 | -
HMR_1147_REVNo2: (reversible) (No2) | 1.1431e-06 prot_P16152 [extracellular] + pmet_HMR_1147_REV [mitochondria] => 5-oxo-6-trans-LTB4 [mitochondria] + H+ [mitochondria] + NADPH [mitochondria] | several | - | CBR1 | -
HMR_1147_REVNo3: (reversible) (No3) | 1.1431e-06 prot_O75828 [extracellular] + pmet_HMR_1147_REV [mitochondria] => 5-oxo-6-trans-LTB4 [mitochondria] + H+ [mitochondria] + NADPH [mitochondria] | several | - | CBR3 | -
HMR_1147No2: (No2) | 1.5518e-06 prot_P16152 [extracellular] + pmet_HMR_1147 [mitochondria] => 6-trans-LTB4 [mitochondria] + NADP+ [mitochondria] | several | - | CBR1 | -
HMR_1147No3: (No3) | 1.5518e-06 prot_O75828 [extracellular] + pmet_HMR_1147 [mitochondria] => 6-trans-LTB4 [mitochondria] + NADP+ [mitochondria] | several | - | CBR3 | -
arm_HMR_1148: (arm) | 5-oxo-6-trans-LTB4 + H+ + NADPH => pmet_HMR_1148 | peroxisome | - | DHRS4 or CBR1 or CBR3 or ENSG00000284807 | -
HMR_1148No1: (No1) | 1.5518e-06 prot_Q9BTZ2 [extracellular] + pmet_HMR_1148 [peroxisome] => 6-trans-LTB4 [peroxisome] + NADP+ [peroxisome] | several | - | DHRS4 | -
arm_HMR_1148_REV: (reversible) (arm) | 6-trans-LTB4 + NADP+ => pmet_HMR_1148_REV | peroxisome | - | DHRS4 or CBR1 or CBR3 or ENSG00000284807 | -
HMR_1148_REVNo1: (reversible) (No1) | 1.1431e-06 prot_Q9BTZ2 [extracellular] + pmet_HMR_1148_REV [peroxisome] => 5-oxo-6-trans-LTB4 [peroxisome] + H+ [peroxisome] + NADPH [peroxisome] | several | - | DHRS4 | -
arm_HMR_1152: (arm) | 5-oxo-6-trans-LTB4 + H+ + NADPH => pmet_HMR_1152 | peroxisome | - | CYP3A43 or CYP2D6 or CYP3A5 or CYP2C18 or CYP2E1 or CYP2J2 or CYP19A1 or CYP1B1 or CYP2C9 or CYP2C8 or CYP1A1 or CYP1A2 or CYP4B1 or CYP2U1 or CYP3A4 or CYP3A7 or CYP2S1 or CYP4F11 or CYP4Z1 or CYP4F12 or CYP4X1 or CYP4F8 or CYP2B6 or CYP2F1 or CYP2A13 or CYP2A7 or CYP2A6 or ENSG00000272532 or ENSG00000275211 or ENSG00000280905 or CYP3A7-CYP3A51P or ENSG00000282966 or ENSG00000283284 | -
HMR_1152No1: (No1) | 2.1786e-05 prot_Q9HB55 [extracellular] + pmet_HMR_1152 [peroxisome] => 6,7-dihydro-5-oxo-LTB4 [peroxisome] + NADP+ [peroxisome] | several | - | CYP3A43 | -
arm_HMR_1156: (arm) | 6,7-dihydro-5-oxo-LTB4 + H+ + NADPH => pmet_HMR_1156 | peroxisome | - | CYP3A43 or CYP2D6 or CYP3A5 or CYP2C18 or CYP2E1 or CYP2J2 or CYP19A1 or CYP1B1 or CYP2C9 or CYP2C8 or CYP1A1 or CYP1A2 or CYP4B1 or CYP2U1 or CYP3A4 or CYP3A7 or CYP2C19 or CYP2S1 or CYP4F11 or CYP4Z1 or CYP4F12 or CYP4X1 or CYP4F8 or CYP2B6 or CYP2F1 or CYP2A13 or CYP2A7 or CYP2A6 or ENSG00000272532 or ENSG00000275211 or ENSG00000280905 or CYP3A7-CYP3A51P or ENSG00000282966 or ENSG00000283284 | -
HMR_1156No1: (No1) | 2.1786e-05 prot_Q9HB55 [extracellular] + pmet_HMR_1156 [peroxisome] => 6,7-dihydro-LTB4 [peroxisome] + NADP+ [peroxisome] | several | - | CYP3A43 | -
arm_HMR_1156_REV: (reversible) (arm) | 6,7-dihydro-LTB4 + NADP+ => pmet_HMR_1156_REV | peroxisome | - | CYP3A43 or CYP2D6 or CYP3A5 or CYP2C18 or CYP2E1 or CYP2J2 or CYP19A1 or CYP1B1 or CYP2C9 or CYP2C8 or CYP1A1 or CYP1A2 or CYP4B1 or CYP2U1 or CYP3A4 or CYP3A7 or CYP2C19 or CYP2S1 or CYP4F11 or CYP4Z1 or CYP4F12 or CYP4X1 or CYP4F8 or CYP2B6 or CYP2F1 or CYP2A13 or CYP2A7 or CYP2A6 or ENSG00000272532 or ENSG00000275211 or ENSG00000280905 or CYP3A7-CYP3A51P or ENSG00000282966 or ENSG00000283284 | -
HMR_1156_REVNo1: (reversible) (No1) | 2.2694e-06 prot_Q9HB55 [extracellular] + pmet_HMR_1156_REV [peroxisome] => 6,7-dihydro-5-oxo-LTB4 [peroxisome] + H+ [peroxisome] + NADPH [peroxisome] | several | - | CYP3A43 | -
arm_HMR_1152_REV: (reversible) (arm) | 6,7-dihydro-5-oxo-LTB4 + NADP+ => pmet_HMR_1152_REV | peroxisome | - | CYP3A43 or CYP2D6 or CYP3A5 or CYP2C18 or CYP2E1 or CYP2J2 or CYP19A1 or CYP1B1 or CYP2C9 or CYP2C8 or CYP1A1 or CYP1A2 or CYP4B1 or CYP2U1 or CYP3A4 or CYP3A7 or CYP2S1 or CYP4F11 or CYP4Z1 or CYP4F12 or CYP4X1 or CYP4F8 or CYP2B6 or CYP2F1 or CYP2A13 or CYP2A7 or CYP2A6 or ENSG00000272532 or ENSG00000275211 or ENSG00000280905 or CYP3A7-CYP3A51P or ENSG00000282966 or ENSG00000283284 | -
HMR_1152_REVNo1: (reversible) (No1) | 2.2694e-06 prot_Q9HB55 [extracellular] + pmet_HMR_1152_REV [peroxisome] => 5-oxo-6-trans-LTB4 [peroxisome] + H+ [peroxisome] + NADPH [peroxisome] | several | - | CYP3A43 | -
HMR_1152_REVNo2: (reversible) (No2) | 2.2694e-06 prot_P10635 [extracellular] + pmet_HMR_1152_REV [peroxisome] => 5-oxo-6-trans-LTB4 [peroxisome] + H+ [peroxisome] + NADPH [peroxisome] | several | - | CYP2D6 | -
HMR_1152_REVNo3: (reversible) (No3) | 2.2694e-06 prot_P20815 [extracellular] + pmet_HMR_1152_REV [peroxisome] => 5-oxo-6-trans-LTB4 [peroxisome] + H+ [peroxisome] + NADPH [peroxisome] | several | - | CYP3A5 | -
HMR_1152_REVNo4: (reversible) (No4) | 2.2694e-06 prot_P33260 [extracellular] + pmet_HMR_1152_REV [peroxisome] => 5-oxo-6-trans-LTB4 [peroxisome] + H+ [peroxisome] + NADPH [peroxisome] | several | - | CYP2C18 | -
HMR_1152_REVNo5: (reversible) (No5) | 6.5669e-06 prot_P05181 [extracellular] + pmet_HMR_1152_REV [peroxisome] => 5-oxo-6-trans-LTB4 [peroxisome] + H+ [peroxisome] + NADPH [peroxisome] | several | - | CYP2E1 | -
HMR_1152_REVNo6: (reversible) (No6) | 2.2694e-06 prot_P51589 [extracellular] + pmet_HMR_1152_REV [peroxisome] => 5-oxo-6-trans-LTB4 [peroxisome] + H+ [peroxisome] + NADPH [peroxisome] | several | - | CYP2J2 | -
HMR_1152_REVNo7: (reversible) (No7) | 5.3163e-06 prot_P11511 [extracellular] + pmet_HMR_1152_REV [peroxisome] => 5-oxo-6-trans-LTB4 [peroxisome] + H+ [peroxisome] + NADPH [peroxisome] | several | - | CYP19A1 | -
HMR_1152_REVNo8: (reversible) (No8) | 2.2694e-06 prot_Q16678 [extracellular] + pmet_HMR_1152_REV [peroxisome] => 5-oxo-6-trans-LTB4 [peroxisome] + H+ [peroxisome] + NADPH [peroxisome] | several | - | CYP1B1 | -
HMR_1152_REVNo9: (reversible) (No9) | 6.5669e-06 prot_P11712 [extracellular] + pmet_HMR_1152_REV [peroxisome] => 5-oxo-6-trans-LTB4 [peroxisome] + H+ [peroxisome] + NADPH [peroxisome] | several | - | CYP2C9 | -
HMR_1152_REVNo10: (reversible) (No10) | 2.2694e-06 prot_P10632 [extracellular] + pmet_HMR_1152_REV [peroxisome] => 5-oxo-6-trans-LTB4 [peroxisome] + H+ [peroxisome] + NADPH [peroxisome] | several | - | CYP2C8 | -
HMR_1152_REVNo11: (reversible) (No11) | 2.2694e-06 prot_P04798 [extracellular] + pmet_HMR_1152_REV [peroxisome] => 5-oxo-6-trans-LTB4 [peroxisome] + H+ [peroxisome] + NADPH [peroxisome] | several | - | CYP1A1 | -
HMR_1152_REVNo12: (reversible) (No12) | 2.2694e-06 prot_P05177 [extracellular] + pmet_HMR_1152_REV [peroxisome] => 5-oxo-6-trans-LTB4 [peroxisome] + H+ [peroxisome] + NADPH [peroxisome] | several | - | CYP1A2 | -
HMR_1152_REVNo13: (reversible) (No13) | 2.2694e-06 prot_P13584 [extracellular] + pmet_HMR_1152_REV [peroxisome] => 5-oxo-6-trans-LTB4 [peroxisome] + H+ [peroxisome] + NADPH [peroxisome] | several | - | CYP4B1 | -
HMR_1152_REVNo14: (reversible) (No14) | 2.2694e-06 prot_Q7Z449 [extracellular] + pmet_HMR_1152_REV [peroxisome] => 5-oxo-6-trans-LTB4 [peroxisome] + H+ [peroxisome] + NADPH [peroxisome] | several | - | CYP2U1 | -
HMR_1152_REVNo15: (reversible) (No15) | 6.5669e-06 prot_P08684 [extracellular] + pmet_HMR_1152_REV [peroxisome] => 5-oxo-6-trans-LTB4 [peroxisome] + H+ [peroxisome] + NADPH [peroxisome] | several | - | CYP3A4 | -
HMR_1152_REVNo16: (reversible) (No16) | 2.2694e-06 prot_P24462 [extracellular] + pmet_HMR_1152_REV [peroxisome] => 5-oxo-6-trans-LTB4 [peroxisome] + H+ [peroxisome] + NADPH [peroxisome] | several | - | CYP3A7 | -
HMR_1152_REVNo17: (reversible) (No17) | 2.2694e-06 prot_Q96SQ9 [extracellular] + pmet_HMR_1152_REV [peroxisome] => 5-oxo-6-trans-LTB4 [peroxisome] + H+ [peroxisome] + NADPH [peroxisome] | several | - | CYP2S1 | -
HMR_1152_REVNo18: (reversible) (No18) | 6.5669e-06 prot_Q9HBI6 [extracellular] + pmet_HMR_1152_REV [peroxisome] => 5-oxo-6-trans-LTB4 [peroxisome] + H+ [peroxisome] + NADPH [peroxisome] | several | - | CYP4F11 | -
HMR_1152_REVNo19: (reversible) (No19) | 2.2694e-06 prot_Q86W10 [extracellular] + pmet_HMR_1152_REV [peroxisome] => 5-oxo-6-trans-LTB4 [peroxisome] + H+ [peroxisome] + NADPH [peroxisome] | several | - | CYP4Z1 | -
HMR_1152_REVNo20: (reversible) (No20) | 2.2694e-06 prot_Q9HCS2 [extracellular] + pmet_HMR_1152_REV [peroxisome] => 5-oxo-6-trans-LTB4 [peroxisome] + H+ [peroxisome] + NADPH [peroxisome] | several | - | CYP4F12 | -
HMR_1152_REVNo21: (reversible) (No21) | 2.2694e-06 prot_Q8N118 [extracellular] + pmet_HMR_1152_REV [peroxisome] => 5-oxo-6-trans-LTB4 [peroxisome] + H+ [peroxisome] + NADPH [peroxisome] | several | - | CYP4X1 | -
HMR_1152_REVNo22: (reversible) (No22) | 2.2694e-06 prot_P98187 [extracellular] + pmet_HMR_1152_REV [peroxisome] => 5-oxo-6-trans-LTB4 [peroxisome] + H+ [peroxisome] + NADPH [peroxisome] | several | - | CYP4F8 | -
HMR_1152_REVNo23: (reversible) (No23) | 6.5669e-06 prot_P20813 [extracellular] + pmet_HMR_1152_REV [peroxisome] => 5-oxo-6-trans-LTB4 [peroxisome] + H+ [peroxisome] + NADPH [peroxisome] | several | - | CYP2B6 | -
HMR_1152_REVNo24: (reversible) (No24) | 2.2694e-06 prot_P24903 [extracellular] + pmet_HMR_1152_REV [peroxisome] => 5-oxo-6-trans-LTB4 [peroxisome] + H+ [peroxisome] + NADPH [peroxisome] | several | - | CYP2F1 | -
HMR_1152_REVNo25: (reversible) (No25) | 2.2694e-06 prot_Q16696 [extracellular] + pmet_HMR_1152_REV [peroxisome] => 5-oxo-6-trans-LTB4 [peroxisome] + H+ [peroxisome] + NADPH [peroxisome] | several | - | CYP2A13 | -
HMR_1152_REVNo26: (reversible) (No26) | 2.2694e-06 prot_P20853 [extracellular] + pmet_HMR_1152_REV [peroxisome] => 5-oxo-6-trans-LTB4 [peroxisome] + H+ [peroxisome] + NADPH [peroxisome] | several | - | CYP2A7 | -
HMR_1152_REVNo27: (reversible) (No27) | 6.5669e-06 prot_P11509 [extracellular] + pmet_HMR_1152_REV [peroxisome] => 5-oxo-6-trans-LTB4 [peroxisome] + H+ [peroxisome] + NADPH [peroxisome] | several | - | CYP2A6 | -
arm_HMR_1160_REV: (reversible) (arm) | 6,7-dihydro-5-oxo-LTB4 + ATP + CoA => pmet_HMR_1160_REV | peroxisome | - | ACSL4 or ACSBG1 or ACSL3 or ACSBG2 or SLC27A2 or ACSL1 or ACSL6 or ACSL5 or MEIKIN | -
HMR_1160_REVNo1: (reversible) (No1) | 0.0095785 prot_O60488 [extracellular] + pmet_HMR_1160_REV [peroxisome] => 5-oxo-12(R)-hydroxy-eicosa-(8E,10E,14Z)-trienoyl-CoA [peroxisome] + AMP [peroxisome] + PPi [peroxisome] | several | - | ACSL4 | -
arm_HMR_1160: (arm) | 5-oxo-12(R)-hydroxy-eicosa-(8E,10E,14Z)-trienoyl-CoA + AMP + PPi => pmet_HMR_1160 | peroxisome | - | ACSL4 or ACSBG1 or ACSL3 or ACSBG2 or SLC27A2 or ACSL1 or ACSL6 or ACSL5 or MEIKIN | -
HMR_1160No1: (No1) | 0.00023148 prot_O60488 [extracellular] + pmet_HMR_1160 [peroxisome] => 6,7-dihydro-5-oxo-LTB4 [peroxisome] + ATP [peroxisome] + CoA [peroxisome] | several | - | ACSL4 | -
HMR_1160No2: (No2) | 0.00023148 prot_Q96GR2 [extracellular] + pmet_HMR_1160 [peroxisome] => 6,7-dihydro-5-oxo-LTB4 [peroxisome] + ATP [peroxisome] + CoA [peroxisome] | several | - | ACSBG1 | -
HMR_1160No3: (No3) | 0.00023148 prot_O95573 [extracellular] + pmet_HMR_1160 [peroxisome] => 6,7-dihydro-5-oxo-LTB4 [peroxisome] + ATP [peroxisome] + CoA [peroxisome] | several | - | ACSL3 | -
HMR_1160No4: (No4) | 0.00023148 prot_Q5FVE4 [extracellular] + pmet_HMR_1160 [peroxisome] => 6,7-dihydro-5-oxo-LTB4 [peroxisome] + ATP [peroxisome] + CoA [peroxisome] | several | - | ACSBG2 | -
HMR_1160No5: (No5) | 0.00023148 prot_O14975 [extracellular] + pmet_HMR_1160 [peroxisome] => 6,7-dihydro-5-oxo-LTB4 [peroxisome] + ATP [peroxisome] + CoA [peroxisome] | several | - | SLC27A2 | -
HMR_1160No6: (No6) | 0.00023148 prot_P33121 [extracellular] + pmet_HMR_1160 [peroxisome] => 6,7-dihydro-5-oxo-LTB4 [peroxisome] + ATP [peroxisome] + CoA [peroxisome] | several | - | ACSL1 | -
HMR_1160No7: (No7) | 0.00023148 prot_Q9UKU0 [extracellular] + pmet_HMR_1160 [peroxisome] => 6,7-dihydro-5-oxo-LTB4 [peroxisome] + ATP [peroxisome] + CoA [peroxisome] | several | - | ACSL6 | -
HMR_1160No8: (No8) | 0.00023148 prot_Q9ULC5 [extracellular] + pmet_HMR_1160 [peroxisome] => 6,7-dihydro-5-oxo-LTB4 [peroxisome] + ATP [peroxisome] + CoA [peroxisome] | several | - | ACSL5 | -
HMR_1160No9: (No9) | 0.00023148 prot_A0A087WXM9 [extracellular] + pmet_HMR_1160 [peroxisome] => 6,7-dihydro-5-oxo-LTB4 [peroxisome] + ATP [peroxisome] + CoA [peroxisome] | several | - | MEIKIN | -
arm_HMR_1162: (arm) | 5-oxo-12(R)-hydroxy-eicosa-(8E,10E,14Z)-trienoyl-CoA + O2 => pmet_HMR_1162 | peroxisome | - | ACOX3 or ACOX1 | -
HMR_1162No1: (No1) | 12.8601 prot_O15254 [extracellular] + pmet_HMR_1162 [peroxisome] => 5-oxo-12(R)-hydroxy-eicosa-(2E,8E,10E,14Z)-tetraenoyl-CoA [peroxisome] + H2O2 [peroxisome] | several | - | ACOX3 | -
HMR_1164No1: (No1) | 5-oxo-12(R)-hydroxy-eicosa-(2E,8E,10E,14Z)-tetraenoyl-CoA [peroxisome] + H2O [peroxisome] + 1.5288e-07 prot_P40939 [extracellular] + 1.5288e-07 prot_Q08426 [extracellular] + 1.5288e-07 prot_O75521 [extracellular] + 1.5288e-07 prot_P42126 [extracellular] => 3(S),12(R)-dihydroxy-5-oxo-eicosa-(8E,10E,14Z)-trienoyl-CoA [peroxisome] | several | - | HADHA and EHHADH and ECI1 and ECI2 | -
HMR_1166No1: (No1) | 3(S),12(R)-dihydroxy-5-oxo-eicosa-(8E,10E,14Z)-trienoyl-CoA [peroxisome] + NAD+ [peroxisome] + 1.5288e-07 prot_Q08426 [extracellular] + 1.5288e-07 prot_P09110 [extracellular] + 1.5288e-07 prot_P51659 [extracellular] => 3,5-dioxo-12(R)-hydroxy-eicosa-(8E,10E,14Z)-trienoyl-CoA [peroxisome] + H+ [peroxisome] + NADH [peroxisome] | several | - | ACAA1 and EHHADH and HSD17B4 | -
HMR_1168No1: (No1) | 3,5-dioxo-12(R)-hydroxy-eicosa-(8E,10E,14Z)-trienoyl-CoA [peroxisome] + CoA [peroxisome] + 1.8769e-05 prot_P09110 [extracellular] + 1.8769e-05 prot_Q9ULV0 [extracellular] => 3-oxo-10(R)-hydroxy-octadeca-(6E,8E,12Z)-trienoyl-CoA [peroxisome] + acetyl-CoA [peroxisome] | several | - | ACAA1 and MYO5B | -
arm_HMR_1171: (arm) | 3-oxo-10(R)-hydroxy-octadeca-(6E,8E,12Z)-trienoyl-CoA + H2O => pmet_HMR_1171 | peroxisome | - | ACOT7 or ACOT2 or BAAT or ACOT4 or ACOT1 or ACOT6 or ENSG00000276559 | -
HMR_1171No1: (No1) | 8.4175e-07 prot_O00154 [extracellular] + pmet_HMR_1171 [peroxisome] => 3-oxo-10(R)-hydroxy-octadeca-(6E,8E,12Z)-trienoate [peroxisome] + CoA [peroxisome] + H+ [peroxisome] | several | - | ACOT7 | -
HMR_1171No2: (No2) | 8.4175e-07 prot_P49753 [extracellular] + pmet_HMR_1171 [peroxisome] => 3-oxo-10(R)-hydroxy-octadeca-(6E,8E,12Z)-trienoate [peroxisome] + CoA [peroxisome] + H+ [peroxisome] | several | - | ACOT2 | -
HMR_1171No3: (No3) | 8.4175e-07 prot_Q14032 [extracellular] + pmet_HMR_1171 [peroxisome] => 3-oxo-10(R)-hydroxy-octadeca-(6E,8E,12Z)-trienoate [peroxisome] + CoA [peroxisome] + H+ [peroxisome] | several | - | BAAT | -
HMR_1171No4: (No4) | 8.4175e-07 prot_Q8N9L9 [extracellular] + pmet_HMR_1171 [peroxisome] => 3-oxo-10(R)-hydroxy-octadeca-(6E,8E,12Z)-trienoate [peroxisome] + CoA [peroxisome] + H+ [peroxisome] | several | - | ACOT4 | -
HMR_1171No5: (No5) | 8.4175e-07 prot_Q86TX2 [extracellular] + pmet_HMR_1171 [peroxisome] => 3-oxo-10(R)-hydroxy-octadeca-(6E,8E,12Z)-trienoate [peroxisome] + CoA [peroxisome] + H+ [peroxisome] | several | - | ACOT1 | -
HMR_1171No6: (No6) | 1.5964e-07 prot_Q3I5F7 [extracellular] + pmet_HMR_1171 [peroxisome] => 3-oxo-10(R)-hydroxy-octadeca-(6E,8E,12Z)-trienoate [peroxisome] + CoA [peroxisome] + H+ [peroxisome] | several | - | ACOT6 | -
HMR_1162No2: (No2) | 12.8601 prot_Q15067 [extracellular] + pmet_HMR_1162 [peroxisome] => 5-oxo-12(R)-hydroxy-eicosa-(2E,8E,10E,14Z)-tetraenoyl-CoA [peroxisome] + H2O2 [peroxisome] | several | - | ACOX1 | -
HMR_1160_REVNo2: (reversible) (No2) | 0.0095785 prot_Q96GR2 [extracellular] + pmet_HMR_1160_REV [peroxisome] => 5-oxo-12(R)-hydroxy-eicosa-(8E,10E,14Z)-trienoyl-CoA [peroxisome] + AMP [peroxisome] + PPi [peroxisome] | several | - | ACSBG1 | -
HMR_1160_REVNo3: (reversible) (No3) | 0.0095785 prot_O95573 [extracellular] + pmet_HMR_1160_REV [peroxisome] => 5-oxo-12(R)-hydroxy-eicosa-(8E,10E,14Z)-trienoyl-CoA [peroxisome] + AMP [peroxisome] + PPi [peroxisome] | several | - | ACSL3 | -
HMR_1160_REVNo4: (reversible) (No4) | 0.0095785 prot_Q5FVE4 [extracellular] + pmet_HMR_1160_REV [peroxisome] => 5-oxo-12(R)-hydroxy-eicosa-(8E,10E,14Z)-trienoyl-CoA [peroxisome] + AMP [peroxisome] + PPi [peroxisome] | several | - | ACSBG2 | -
HMR_1160_REVNo5: (reversible) (No5) | 0.0095785 prot_O14975 [extracellular] + pmet_HMR_1160_REV [peroxisome] => 5-oxo-12(R)-hydroxy-eicosa-(8E,10E,14Z)-trienoyl-CoA [peroxisome] + AMP [peroxisome] + PPi [peroxisome] | several | - | SLC27A2 | -
HMR_1160_REVNo6: (reversible) (No6) | 0.0095785 prot_P33121 [extracellular] + pmet_HMR_1160_REV [peroxisome] => 5-oxo-12(R)-hydroxy-eicosa-(8E,10E,14Z)-trienoyl-CoA [peroxisome] + AMP [peroxisome] + PPi [peroxisome] | several | - | ACSL1 | -
HMR_1160_REVNo7: (reversible) (No7) | 0.0095785 prot_Q9UKU0 [extracellular] + pmet_HMR_1160_REV [peroxisome] => 5-oxo-12(R)-hydroxy-eicosa-(8E,10E,14Z)-trienoyl-CoA [peroxisome] + AMP [peroxisome] + PPi [peroxisome] | several | - | ACSL6 | -
HMR_1160_REVNo8: (reversible) (No8) | 0.0095785 prot_Q9ULC5 [extracellular] + pmet_HMR_1160_REV [peroxisome] => 5-oxo-12(R)-hydroxy-eicosa-(8E,10E,14Z)-trienoyl-CoA [peroxisome] + AMP [peroxisome] + PPi [peroxisome] | several | - | ACSL5 | -
HMR_1160_REVNo9: (reversible) (No9) | 0.0095785 prot_A0A087WXM9 [extracellular] + pmet_HMR_1160_REV [peroxisome] => 5-oxo-12(R)-hydroxy-eicosa-(8E,10E,14Z)-trienoyl-CoA [peroxisome] + AMP [peroxisome] + PPi [peroxisome] | several | - | MEIKIN | -
HMR_1156_REVNo2: (reversible) (No2) | 2.2694e-06 prot_P10635 [extracellular] + pmet_HMR_1156_REV [peroxisome] => 6,7-dihydro-5-oxo-LTB4 [peroxisome] + H+ [peroxisome] + NADPH [peroxisome] | several | - | CYP2D6 | -
HMR_1156_REVNo3: (reversible) (No3) | 2.2694e-06 prot_P20815 [extracellular] + pmet_HMR_1156_REV [peroxisome] => 6,7-dihydro-5-oxo-LTB4 [peroxisome] + H+ [peroxisome] + NADPH [peroxisome] | several | - | CYP3A5 | -
HMR_1156_REVNo4: (reversible) (No4) | 2.2694e-06 prot_P33260 [extracellular] + pmet_HMR_1156_REV [peroxisome] => 6,7-dihydro-5-oxo-LTB4 [peroxisome] + H+ [peroxisome] + NADPH [peroxisome] | several | - | CYP2C18 | -
HMR_1156_REVNo5: (reversible) (No5) | 6.5669e-06 prot_P05181 [extracellular] + pmet_HMR_1156_REV [peroxisome] => 6,7-dihydro-5-oxo-LTB4 [peroxisome] + H+ [peroxisome] + NADPH [peroxisome] | several | - | CYP2E1 | -